Nitrogen Metabolism in Saccharomyces cerevisiae S288C
Subsystem of iND750_with_groups (cnapy-org/metabolic-pathway-maps), a genome-scale metabolic model of Saccharomyces cerevisiae S288C. It holds 3 reactions and 3 genes.

reaction | equation | compartment | EC | gene rule | PMID
Urea carboxylase | ATP + Urea + Bicarbonate <-> ADP + Phosphate + Allophanate + H+ | cytosol | 6.3.4.6 | DUR12 | -
Allophanate hydrolase | H2O + Allophanate + 3 H+ -> 2 Ammonium + 2 CO2 | cytosol | 3.5.1.54 | DUR12 | -
Nitrilase | 2 H2O + Indole 3 acetonitrile -> Indole 3 acetate + Ammonium | cytosol | 3.5.5.1 | NIT3 or NIT2 | -